Sporosarcina_sp_MAG_02_testmultiplegenomes (TheMEMOLab/SalmonMicrobialGenomeAtlas_SMGA): Transport (part 1 of 2)
Organism: an organism or community that the file does not name
155 reactions and 133 genes.
The model file names no subsystems; reactions are grouped by the subsystem or pathway that their identifiers have in BiGG, VMH, KEGG or MetaCyc, so a group may be only a fragment of its pathway.

1. trehalose transport via PEP Pyr PTS (R_rxn02005)
   Trehalose [extracellular space] + Phosphoenolpyruvate [cytosol] <=> Pyruvate [cytosol] + Alpha,alpha'-Trehalose 6-phosphate [cytosol]
   Genes: Sporosarcina_sp._MAG_02__testmultiplegenomes.RAST.CDS.138

2. N Acetyl D glucosamine transport via PEP Pyr PTS (R_rxn05485)
   N-Acetyl-D-glucosamine [extracellular space] + Phosphoenolpyruvate [cytosol] <=> Pyruvate [cytosol] + N-Acetyl-D-glucosamine 6-phosphate [cytosol]
   Genes: Sporosarcina_sp._MAG_02__testmultiplegenomes.RAST.CDS.138

3. arbutin transport via PEP Pyr PTS (R_rxn05501)
   Arbutin [extracellular space] + Phosphoenolpyruvate [cytosol] <=> Pyruvate [cytosol] + Arbutin 6-phosphate [cytosol]
   Genes: Sporosarcina_sp._MAG_02__testmultiplegenomes.RAST.CDS.138

4. D fructose transport via PEP Pyr PTS (R_rxn05560)
   D-Fructose [extracellular space] + Phosphoenolpyruvate [cytosol] <=> Pyruvate [cytosol] + D-Fructose 1-phosphate [cytosol]
   Genes: Sporosarcina_sp._MAG_02__testmultiplegenomes.RAST.CDS.138

5. Galactitol transport via PEP Pyr PTS (R_rxn05567)
   Galactitol [extracellular space] + Phosphoenolpyruvate [cytosol] <=> Pyruvate [cytosol] + Galactitol 1-phosphate [cytosol]
   Genes: Sporosarcina_sp._MAG_02__testmultiplegenomes.RAST.CDS.138

6. D glucosamine transport via PEP Pyr PTS (R_rxn05569)
   D-Glucosamine [extracellular space] + Phosphoenolpyruvate [cytosol] <=> Pyruvate [cytosol] + D-Glucosamine 6-phosphate [cytosol]
   Genes: Sporosarcina_sp._MAG_02__testmultiplegenomes.RAST.CDS.138

7. maltose transport via PEP Pyr PTS (R_rxn05607)
   Maltose [extracellular space] + Phosphoenolpyruvate [cytosol] <=> Pyruvate [cytosol] + Maltose 6'-phosphate [cytosol]
   Genes: Sporosarcina_sp._MAG_02__testmultiplegenomes.RAST.CDS.138

8. D mannose transport via PEP Pyr PTS (R_rxn05610)
   D-Mannose [extracellular space] + Phosphoenolpyruvate [cytosol] <=> Pyruvate [cytosol] + D-Mannose 6-phosphate [cytosol]
   Genes: Sporosarcina_sp._MAG_02__testmultiplegenomes.RAST.CDS.138

9. mannitol transport via PEP Pyr PTS (R_rxn05617)
   D-Mannitol [extracellular space] + Phosphoenolpyruvate [cytosol] <=> Pyruvate [cytosol] + D-Mannitol 1-phosphate [cytosol]
   Genes: Sporosarcina_sp._MAG_02__testmultiplegenomes.RAST.CDS.138

10. salicin transport via PEP Pyr PTS (R_rxn05647)
   Salicin [extracellular space] + Phosphoenolpyruvate [cytosol] <=> Pyruvate [cytosol] + salc6p [cytosol]
   Genes: Sporosarcina_sp._MAG_02__testmultiplegenomes.RAST.CDS.138

11. sucrose transport via PEP Pyr PTS (R_rxn05655)
   Sucrose [extracellular space] + Phosphoenolpyruvate [cytosol] <=> Pyruvate [cytosol] + Sucrose 6-phosphate [cytosol]
   Genes: Sporosarcina_sp._MAG_02__testmultiplegenomes.RAST.CDS.138

12. D sorbitol transport via PEP Pyr PTS periplasm (R_rxn09242)
   D-Sorbitol [extracellular space] + Phosphoenolpyruvate [cytosol] <=> Pyruvate [cytosol] + D-Sorbitol 6-phosphate [cytosol]
   Genes: Sporosarcina_sp._MAG_02__testmultiplegenomes.RAST.CDS.138

13. phosphate transporting ATPase (R_rxn05145), EC 3.6.3.27, 3.A.1.7.-, 7.3.2.1
   ATP [cytosol] + H2O [cytosol] + Phosphate [extracellular space] => H+ [cytosol] + ADP [cytosol] + 2 Phosphate [cytosol]
   Genes: (Sporosarcina_sp._MAG_02__testmultiplegenomes.RAST.CDS.1548 or Sporosarcina_sp._MAG_02__testmultiplegenomes.RAST.CDS.2384) or Sporosarcina_sp._MAG_02__testmultiplegenomes.RAST.CDS.2383 or (Sporosarcina_sp._MAG_02__testmultiplegenomes.RAST.CDS.2381 or Sporosarcina_sp._MAG_02__testmultiplegenomes.RAST.CDS.2380) or (Sporosarcina_sp._MAG_02__testmultiplegenomes.RAST.CDS.3014 or Sporosarcina_sp._MAG_02__testmultiplegenomes.RAST.CDS.1318 or Sporosarcina_sp._MAG_02__testmultiplegenomes.RAST.CDS.966 or Sporosarcina_sp._MAG_02__testmultiplegenomes.RAST.CDS.805 or Sporosarcina_sp._MAG_02__testmultiplegenomes.RAST.CDS.584) or Sporosarcina_sp._MAG_02__testmultiplegenomes.RAST.CDS.2382

14. Heme transport via ABC system (R_rxn05148)
   ATP [cytosol] + H2O [cytosol] + Protoheme [extracellular space] <=> H+ [cytosol] + ADP [cytosol] + Phosphate [cytosol] + Protoheme [cytosol]
   Genes: unknown gene

15. ABC type manganese permease complex (R_rxn05149), EC 3.6.3.35, 3.A.1.15.-, 7.2.2.c
   ATP [cytosol] + H2O [cytosol] + Manganese [extracellular space] => H+ [cytosol] + ADP [cytosol] + Phosphate [cytosol] + Manganese [cytosol]
   Genes: Sporosarcina_sp._MAG_02__testmultiplegenomes.RAST.CDS.939 and Sporosarcina_sp._MAG_02__testmultiplegenomes.RAST.CDS.938 and Sporosarcina_sp._MAG_02__testmultiplegenomes.RAST.CDS.940

16. ATP phosphohydrolase glycerol 3 phosphate importing (R_rxn05158), EC 3.6.3.20, 7.6.2.j
   ATP [cytosol] + H2O [cytosol] + Glycerol 3-phosphate [extracellular space] => H+ [cytosol] + ADP [cytosol] + Phosphate [cytosol] + Glycerol 3-phosphate [cytosol]
   Genes: Sporosarcina_sp._MAG_02__testmultiplegenomes.RAST.CDS.2042 or Sporosarcina_sp._MAG_02__testmultiplegenomes.RAST.CDS.2041 or Sporosarcina_sp._MAG_02__testmultiplegenomes.RAST.CDS.2040

17. putrescine transport via ABC system (R_rxn05163), EC 3.6.3.31
   ATP [cytosol] + H2O [cytosol] + Putrescine [extracellular space] => H+ [cytosol] + ADP [cytosol] + Phosphate [cytosol] + Putrescine [cytosol]
   Genes: Sporosarcina_sp._MAG_02__testmultiplegenomes.RAST.CDS.1247 or Sporosarcina_sp._MAG_02__testmultiplegenomes.RAST.CDS.1246 or Sporosarcina_sp._MAG_02__testmultiplegenomes.RAST.CDS.1249 or Sporosarcina_sp._MAG_02__testmultiplegenomes.RAST.CDS.1248

18. Transport of putrescine extracellular (R_rxn05687)
   H+ [extracellular space] + Putrescine [extracellular space] <=> H+ [cytosol] + Putrescine [cytosol]
   Genes: unknown gene

19. ATP phosphohydrolase taurine importing (R_rxn05172), EC 3.6.3.36, 3.A.1.17.-
   ATP [cytosol] + H2O [cytosol] + Taurine [extracellular space] => H+ [cytosol] + ADP [cytosol] + Phosphate [cytosol] + Taurine [cytosol]
   Genes: Sporosarcina_sp._MAG_02__testmultiplegenomes.RAST.CDS.135

20. nickel transport via ABC system (R_rxn05174), EC 3.6.3.24, 7.2.2.i
   ATP [cytosol] + H2O [cytosol] + Nickel [extracellular space] => H+ [cytosol] + ADP [cytosol] + Phosphate [cytosol] + Nickel [cytosol]
   Genes: Sporosarcina_sp._MAG_02__testmultiplegenomes.RAST.CDS.2586

21. thiamine transport via ABC system (R_rxn05177), EC 7.6.2.p
   ATP [cytosol] + H2O [cytosol] + Thiamin [extracellular space] => H+ [cytosol] + ADP [cytosol] + Phosphate [cytosol] + Thiamin [cytosol]
   Genes: Sporosarcina_sp._MAG_02__testmultiplegenomes.RAST.CDS.1132 or Sporosarcina_sp._MAG_02__testmultiplegenomes.RAST.CDS.1133

22. Thiamine transporter (R_rxn09657)
   H+ [extracellular space] + Thiamin [extracellular space] <=> H+ [cytosol] + Thiamin [cytosol]
   Genes: Sporosarcina_sp._MAG_02__testmultiplegenomes.RAST.CDS.493

23. Glycine betaine transport via ABC system (R_rxn05181), EC 3.A.1.12.-
   ATP [cytosol] + H2O [cytosol] + Glycine betaine [extracellular space] => H+ [cytosol] + ADP [cytosol] + Phosphate [cytosol] + Glycine betaine [cytosol]
   Genes: Sporosarcina_sp._MAG_02__testmultiplegenomes.RAST.CDS.1894 or (Sporosarcina_sp._MAG_02__testmultiplegenomes.RAST.CDS.1894 and Sporosarcina_sp._MAG_02__testmultiplegenomes.RAST.CDS.2921 and Sporosarcina_sp._MAG_02__testmultiplegenomes.RAST.CDS.1893)

24. Glycine betaine transport via proton symport reversible (R_rxn05579), EC 2.A.1.6.-
   Glycine betaine [extracellular space] + H+ [extracellular space] <=> H+ [cytosol] + Glycine betaine [cytosol]
   Genes: Sporosarcina_sp._MAG_02__testmultiplegenomes.RAST.CDS.476 or (Sporosarcina_sp._MAG_02__testmultiplegenomes.RAST.CDS.3015 or Sporosarcina_sp._MAG_02__testmultiplegenomes.RAST.CDS.899 or Sporosarcina_sp._MAG_02__testmultiplegenomes.RAST.CDS.2550)

25. D methionine transport via ABC system (R_rxn05183), EC 7.4.2.j
   ATP [cytosol] + H2O [cytosol] + D-Methionine [extracellular space] => H+ [cytosol] + ADP [cytosol] + Phosphate [cytosol] + D-Methionine [cytosol]
   Genes: (Sporosarcina_sp._MAG_02__testmultiplegenomes.RAST.CDS.2908 or Sporosarcina_sp._MAG_02__testmultiplegenomes.RAST.CDS.1831) and (Sporosarcina_sp._MAG_02__testmultiplegenomes.RAST.CDS.573 or Sporosarcina_sp._MAG_02__testmultiplegenomes.RAST.CDS.1832 or Sporosarcina_sp._MAG_02__testmultiplegenomes.RAST.CDS.2909)

26. Vitamin ABC transport (R_rxn05187)
   ATP [cytosol] + H2O [cytosol] + cbl3 [extracellular space] => H+ [cytosol] + ADP [cytosol] + Phosphate [cytosol] + cbl3 [cytosol]
   Genes: Sporosarcina_sp._MAG_02__testmultiplegenomes.RAST.CDS.1921 or Sporosarcina_sp._MAG_02__testmultiplegenomes.RAST.CDS.1922 or Sporosarcina_sp._MAG_02__testmultiplegenomes.RAST.CDS.1923

27. ferrichrome transport via ABC system (R_rxn05188)
   ATP [cytosol] + H2O [cytosol] + Ferrichrome [extracellular space] => H+ [cytosol] + ADP [cytosol] + Phosphate [cytosol] + Ferrichrome [cytosol]
   Genes: Sporosarcina_sp._MAG_02__testmultiplegenomes.RAST.CDS.1360

28. Crotono betaine ABC transport (R_rxn05192)
   ATP [cytosol] + H2O [cytosol] + ctbt [extracellular space] => H+ [cytosol] + ADP [cytosol] + Phosphate [cytosol] + ctbt [cytosol]
   Genes: Sporosarcina_sp._MAG_02__testmultiplegenomes.RAST.CDS.1894 and Sporosarcina_sp._MAG_02__testmultiplegenomes.RAST.CDS.2921 and Sporosarcina_sp._MAG_02__testmultiplegenomes.RAST.CDS.1893

29. Butyro betaine ABC transport (R_rxn05193)
   ATP [cytosol] + H2O [cytosol] + butb [extracellular space] => H+ [cytosol] + ADP [cytosol] + Phosphate [cytosol] + butb [cytosol]
   Genes: Sporosarcina_sp._MAG_02__testmultiplegenomes.RAST.CDS.1894 and Sporosarcina_sp._MAG_02__testmultiplegenomes.RAST.CDS.2921 and Sporosarcina_sp._MAG_02__testmultiplegenomes.RAST.CDS.1893

30. ATP phosphohydrolase ferric ion transporting (R_rxn05195), EC 3.6.3.30, 7.2.2.e
   ATP [cytosol] + H2O [cytosol] + Iron (Fe3+) [extracellular space] => H+ [cytosol] + ADP [cytosol] + Phosphate [cytosol] + Iron (Fe3+) [cytosol]
   Genes: unknown gene

31. Uracil permease (R_rxn05197), EC 2.A.40.-.-
   H+ [extracellular space] + Uracil [extracellular space] <=> H+ [cytosol] + Uracil [cytosol]
   Genes: Sporosarcina_sp._MAG_02__testmultiplegenomes.RAST.CDS.493 or Sporosarcina_sp._MAG_02__testmultiplegenomes.RAST.CDS.1741 or Sporosarcina_sp._MAG_02__testmultiplegenomes.RAST.CDS.1741

32. TRANS RXNBWI 115572cemaizeexpHYPOXANTHINE (R_rxn05201)
   H+ [extracellular space] + Hypoxanthine [extracellular space] <=> H+ [cytosol] + Hypoxanthine [cytosol]
   Genes: Sporosarcina_sp._MAG_02__testmultiplegenomes.RAST.CDS.2089

33. TRANS RXN 206ce (R_rxn05202), EC 2.A.40.-.-
   H+ [extracellular space] + Xanthine [extracellular space] <=> H+ [cytosol] + Xanthine [cytosol]
   Genes: Sporosarcina_sp._MAG_02__testmultiplegenomes.RAST.CDS.1706 or Sporosarcina_sp._MAG_02__testmultiplegenomes.RAST.CDS.386

34. TRANS RXN 187ce (R_rxn05206), EC 1.A.1.-.-
   Potassium [extracellular space] <=> Potassium [cytosol]
   Genes: Sporosarcina_sp._MAG_02__testmultiplegenomes.RAST.CDS.1499

35. ZN2t4 (R_rxn05315)
   H+ [extracellular space] + Potassium [extracellular space] + Zinc [cytosol] <=> H+ [cytosol] + Zinc [extracellular space] + Potassium [cytosol]
   Genes: Sporosarcina_sp._MAG_02__testmultiplegenomes.RAST.CDS.2806

36. cadminum transport out via antiport (R_rxn05517)
   H+ [extracellular space] + Potassium [extracellular space] + Cadmium [cytosol] <=> H+ [cytosol] + Cadmium [extracellular space] + Potassium [cytosol]
   Genes: Sporosarcina_sp._MAG_02__testmultiplegenomes.RAST.CDS.2806

37. zinc transport via ABC system (R_rxn05150), EC 3.A.1.15.-, 7.2.2.s
   ATP [cytosol] + H2O [cytosol] + Zinc [extracellular space] => H+ [cytosol] + ADP [cytosol] + Phosphate [cytosol] + Zinc [cytosol]
   Genes: Sporosarcina_sp._MAG_02__testmultiplegenomes.RAST.CDS.2410 or Sporosarcina_sp._MAG_02__testmultiplegenomes.RAST.CDS.1399 or Sporosarcina_sp._MAG_02__testmultiplegenomes.RAST.CDS.1400

38. TRANS RXNBWI 115525cemaizeexpNA plus (R_rxn05209)
   2 H+ [cytosol] + Sodium [extracellular space] <=> 2 H+ [extracellular space] + Sodium [cytosol]
   Genes: Sporosarcina_sp._MAG_02__testmultiplegenomes.RAST.CDS.2475 or (Sporosarcina_sp._MAG_02__testmultiplegenomes.RAST.CDS.14 or Sporosarcina_sp._MAG_02__testmultiplegenomes.RAST.CDS.2272) or (Sporosarcina_sp._MAG_02__testmultiplegenomes.RAST.CDS.874 and Sporosarcina_sp._MAG_02__testmultiplegenomes.RAST.CDS.913) or Sporosarcina_sp._MAG_02__testmultiplegenomes.RAST.CDS.874 or (Sporosarcina_sp._MAG_02__testmultiplegenomes.RAST.CDS.832 or Sporosarcina_sp._MAG_02__testmultiplegenomes.RAST.CDS.2615) or (Sporosarcina_sp._MAG_02__testmultiplegenomes.RAST.CDS.1161 or Sporosarcina_sp._MAG_02__testmultiplegenomes.RAST.CDS.140 or Sporosarcina_sp._MAG_02__testmultiplegenomes.RAST.CDS.909) or Sporosarcina_sp._MAG_02__testmultiplegenomes.RAST.CDS.2028

39. Transport of citrate extracellular (R_rxn05211), EC 2.A.1.6.-
   Citrate [extracellular space] + H+ [extracellular space] <=> H+ [cytosol] + Citrate [cytosol]
   Genes: Sporosarcina_sp._MAG_02__testmultiplegenomes.RAST.CDS.1871

40. Alanine Sodium symporter (R_rxn05215)
   L-Alanine [extracellular space] + Sodium [extracellular space] => L-Alanine [cytosol] + Sodium [cytosol]
   Genes: Sporosarcina_sp._MAG_02__testmultiplegenomes.RAST.CDS.591

41. TRANS RXNBWI 115637cemaizeexpL ALPHA ALANINE (R_rxn05496)
   L-Alanine [extracellular space] + H+ [extracellular space] <=> H+ [cytosol] + L-Alanine [cytosol]
   Genes: Sporosarcina_sp._MAG_02__testmultiplegenomes.RAST.CDS.591

42. TRANS RXNBWI 115637cemaizeexpL ASPARTATE (R_rxn05217)
   L-Aspartate [extracellular space] + H+ [extracellular space] <=> H+ [cytosol] + L-Aspartate [cytosol]
   Genes: Sporosarcina_sp._MAG_02__testmultiplegenomes.RAST.CDS.2146 or Sporosarcina_sp._MAG_02__testmultiplegenomes.RAST.CDS.1195 or Sporosarcina_sp._MAG_02__testmultiplegenomes.RAST.CDS.189 or Sporosarcina_sp._MAG_02__testmultiplegenomes.RAST.CDS.2910

43. nonpolar amino acid transporting ATPase (R_rxn05219), EC 3.6.3.22
   ATP [cytosol] + H2O [cytosol] + L-Methionine [extracellular space] => H+ [cytosol] + ADP [cytosol] + Phosphate [cytosol] + L-Methionine [cytosol]
   Genes: ((Sporosarcina_sp._MAG_02__testmultiplegenomes.RAST.CDS.2908 or Sporosarcina_sp._MAG_02__testmultiplegenomes.RAST.CDS.1831) and (Sporosarcina_sp._MAG_02__testmultiplegenomes.RAST.CDS.573 or Sporosarcina_sp._MAG_02__testmultiplegenomes.RAST.CDS.1832 or Sporosarcina_sp._MAG_02__testmultiplegenomes.RAST.CDS.2909)) or (Sporosarcina_sp._MAG_02__testmultiplegenomes.RAST.CDS.1806 or Sporosarcina_sp._MAG_02__testmultiplegenomes.RAST.CDS.1830)

44. TRANS RXNBWI 115637cemaizeexpMET (R_rxn09672)
   H+ [extracellular space] + L-Methionine [extracellular space] <=> H+ [cytosol] + L-Methionine [cytosol]
   Genes: unknown gene

45. Biotin ABC transporter (R_rxn05223)
   ATP [cytosol] + H2O [cytosol] + Biotin [extracellular space] => H+ [cytosol] + ADP [cytosol] + Phosphate [cytosol] + Biotin [cytosol]
   Genes: Sporosarcina_sp._MAG_02__testmultiplegenomes.RAST.CDS.628

46. Biotin uptake (R_rxn09693)
   Biotin [extracellular space] + H+ [extracellular space] <=> H+ [cytosol] + Biotin [cytosol]
   Genes: unknown gene

47. D glucose transport via PEP Pyr PTS (R_rxn05226)
   D-Glucose [extracellular space] + Phosphoenolpyruvate [cytosol] => Pyruvate [cytosol] + D-Glucose 6-phosphate [cytosol]
   Genes: Sporosarcina_sp._MAG_02__testmultiplegenomes.RAST.CDS.138

48. TRANS RXNBWI 115637cemaizeexpLEU (R_rxn05243)
   H+ [extracellular space] + L-Leucine [extracellular space] <=> H+ [cytosol] + L-Leucine [cytosol]
   Genes: Sporosarcina_sp._MAG_02__testmultiplegenomes.RAST.CDS.804

49. TRANS RXNBWI 115637cemaizeexpILE (R_rxn05244)
   H+ [extracellular space] + L-Isoleucine [extracellular space] <=> H+ [cytosol] + L-Isoleucine [cytosol]
   Genes: Sporosarcina_sp._MAG_02__testmultiplegenomes.RAST.CDS.804

50. folate transport via proton simport (R_rxn05255)
   Folate [extracellular space] + H+ [extracellular space] <=> H+ [cytosol] + Folate [cytosol]
   Genes: unknown gene

51. TRANS RXNBWI 115528ce (R_rxn05292)
   Iron (Fe3+) [extracellular space] => Iron (Fe3+) [cytosol]
   Genes: Sporosarcina_sp._MAG_02__testmultiplegenomes.RAST.CDS.700 and Sporosarcina_sp._MAG_02__testmultiplegenomes.RAST.CDS.699

52. TRANS RXNBWI 115637cemaizeexpHIS (R_rxn05299)
   H+ [extracellular space] + L-Histidine [extracellular space] <=> H+ [cytosol] + L-Histidine [cytosol]
   Genes: unknown gene

53. TRANS RXNBWI 115637cemaizeexpTHR (R_rxn05300)
   H+ [extracellular space] + L-Threonine [extracellular space] <=> H+ [cytosol] + L-Threonine [cytosol]
   Genes: unknown gene

54. TRANS RXNBWI 115637cemaizeexpTYR (R_rxn05301), EC 2.A.3.1.-
   H+ [extracellular space] + L-Tyrosine [extracellular space] <=> H+ [cytosol] + L-Tyrosine [cytosol]
   Genes: unknown gene

55. TRANS RXNBWI 115637cemaizeexpARG (R_rxn05303)
   L-Arginine [extracellular space] + H+ [extracellular space] <=> H+ [cytosol] + L-Arginine [cytosol]
   Genes: unknown gene

56. L lysine transport out via proton antiport reversible (R_rxn05305)
   H+ [extracellular space] + L-Lysine [cytosol] <=> H+ [cytosol] + L-Lysine [extracellular space]
   Genes: unknown gene

57. TRANS RXNBWI 115637cemaizeexpPHE (R_rxn05306), EC 2.A.3.1.-
   H+ [extracellular space] + L-Phenylalanine [extracellular space] <=> H+ [cytosol] + L-Phenylalanine [cytosol]
   Genes: unknown gene

58. TRANS RXNBWI 115637cemaizeexpSER (R_rxn05307), EC 2.A.42.-.-
   H+ [extracellular space] + L-Serine [extracellular space] <=> H+ [cytosol] + L-Serine [cytosol]
   Genes: unknown gene

59. Pantothenate reversible transport via proton symport (R_rxn05308)
   H+ [extracellular space] + pnto_R [extracellular space] <=> H+ [cytosol] + pnto_R [cytosol]
   Genes: unknown gene

60. Nicotinate transport Plasma membrane (R_rxn05310)
   Nicotinate [extracellular space] <=> Nicotinate [cytosol]
   Genes: unknown gene

61. Inorganic phosphate transporter (R_rxn05312), EC 2.A.20.-.-
   H+ [cytosol] + Phosphate [cytosol] => H+ [extracellular space] + Phosphate [extracellular space]
   Genes: Sporosarcina_sp._MAG_02__testmultiplegenomes.RAST.CDS.537

62. phosphate transport inout via three Na plus symporter (R_rxn05313), EC 2.A.58.-.-
   3 Sodium [extracellular space] + Phosphate [extracellular space] => Phosphate [cytosol] + 3 Sodium [cytosol]
   Genes: Sporosarcina_sp._MAG_02__testmultiplegenomes.RAST.CDS.437

63. TRANS RXNBWI 115401cemaizeexpOH (R_rxn05319)
   H2O [extracellular space] <=> H2O [cytosol]
   Genes: unknown gene

64. CO2 transporter via diffusion (R_rxn05467)
   CO2 [extracellular space] <=> CO2 [cytosol]
   Genes: unknown gene

65. TRANS RXNAVI 26568ce (R_rxn05468)
   O2 [extracellular space] => O2 [cytosol]
   Genes: unknown gene

66. D alanine transport via proton symport (R_rxn05494), EC 2.A.3.1.-
   D-Alanine [extracellular space] + H+ [extracellular space] <=> H+ [cytosol] + D-Alanine [cytosol]
   Genes: Sporosarcina_sp._MAG_02__testmultiplegenomes.RAST.CDS.591

67. Transport of arabinose low affinity extracellular (R_rxn05499)
   D Arabinose [extracellular space] => D Arabinose [cytosol]
   Genes: unknown gene

68. arsenobetaine transport in via ABC system (R_rxn05504)
   ATP [cytosol] + H2O [cytosol] + ARSENOBETAINE C5H11AsO2 [extracellular space] => H+ [cytosol] + ADP [cytosol] + Phosphate [cytosol] + ARSENOBETAINE C5H11AsO2 [cytosol]
   Genes: Sporosarcina_sp._MAG_02__testmultiplegenomes.RAST.CDS.1894 and Sporosarcina_sp._MAG_02__testmultiplegenomes.RAST.CDS.1893 and Sporosarcina_sp._MAG_02__testmultiplegenomes.RAST.CDS.2921

69. arsenobetaine transport in via proton symport (R_rxn05505)
   ARSENOBETAINE C5H11AsO2 [extracellular space] + H+ [extracellular space] <=> H+ [cytosol] + ARSENOBETAINE C5H11AsO2 [cytosol]
   Genes: Sporosarcina_sp._MAG_02__testmultiplegenomes.RAST.CDS.3015 or Sporosarcina_sp._MAG_02__testmultiplegenomes.RAST.CDS.899 or Sporosarcina_sp._MAG_02__testmultiplegenomes.RAST.CDS.2550

70. TRANS RXNBWI 115637cemaizeexpASN (R_rxn05508)
   L-Asparagine [extracellular space] + H+ [extracellular space] <=> H+ [cytosol] + L-Asparagine [cytosol]
   Genes: unknown gene

71. butanesulfonate transport via ABC system (R_rxn05512)
   ATP [cytosol] + H2O [cytosol] + Butanesulfonate [extracellular space] => H+ [cytosol] + ADP [cytosol] + Phosphate [cytosol] + Butanesulfonate [cytosol]
   Genes: Sporosarcina_sp._MAG_02__testmultiplegenomes.RAST.CDS.135

72. calcium transport inout via proton antiporter (R_rxn05514), EC 2.A.19.-.-
   H+ [extracellular space] + Calcium [cytosol] <=> H+ [cytosol] + Calcium [extracellular space]
   Genes: Sporosarcina_sp._MAG_02__testmultiplegenomes.RAST.CDS.1075

73. ATP phosphohydrolase vitamin B12 importing (R_rxn05515), EC 3.6.3.33
   ATP [cytosol] + H2O [cytosol] + Cob II alamin C62H88CoN13O14P [extracellular space] => H+ [cytosol] + ADP [cytosol] + Phosphate [cytosol] + Cob II alamin C62H88CoN13O14P [cytosol]
   Genes: Sporosarcina_sp._MAG_02__testmultiplegenomes.RAST.CDS.1921

74. Cadmium translocating P type ATPase (R_rxn05516), EC 3.6.3.3, 3.6.3.46, 3.A.3.-.-
   ATP [cytosol] + H2O [cytosol] + Cadmium [cytosol] => H+ [cytosol] + ADP [cytosol] + Phosphate [cytosol] + Cadmium [extracellular space]
   Genes: Sporosarcina_sp._MAG_02__testmultiplegenomes.RAST.CDS.877 or Sporosarcina_sp._MAG_02__testmultiplegenomes.RAST.CDS.1674 or Sporosarcina_sp._MAG_02__testmultiplegenomes.RAST.CDS.51

75. chromate transport out via proton antiport (R_rxn05526), EC 2.A.51.-.-
   H+ [extracellular space] + Chromate [cytosol] <=> H+ [cytosol] + Chromate [extracellular space]
   Genes: Sporosarcina_sp._MAG_02__testmultiplegenomes.RAST.CDS.399

76. TRANS RXN 199ce (R_rxn05527)
   Cytosine [extracellular space] + H+ [extracellular space] <=> H+ [cytosol] + Cytosine [cytosol]
   Genes: Sporosarcina_sp._MAG_02__testmultiplegenomes.RAST.CDS.493

77. oligopeptide transporting ATPase (R_rxn05533), EC 3.6.3.23, 3.A.1.5.-
   ATP [cytosol] + H2O [cytosol] + alaasp [extracellular space] => H+ [cytosol] + ADP [cytosol] + Phosphate [cytosol] + alaasp [cytosol]
   Genes: Sporosarcina_sp._MAG_02__testmultiplegenomes.RAST.CDS.2007 or (Sporosarcina_sp._MAG_02__testmultiplegenomes.RAST.CDS.622 or Sporosarcina_sp._MAG_02__testmultiplegenomes.RAST.CDS.2583)

78. Dipeptide transport via ABC system gly glu (R_rxn05534)
   ATP [cytosol] + H2O [cytosol] + L glycinylglutamate [extracellular space] => H+ [cytosol] + ADP [cytosol] + Phosphate [cytosol] + L glycinylglutamate [cytosol]
   Genes: Sporosarcina_sp._MAG_02__testmultiplegenomes.RAST.CDS.2007 or (Sporosarcina_sp._MAG_02__testmultiplegenomes.RAST.CDS.622 or Sporosarcina_sp._MAG_02__testmultiplegenomes.RAST.CDS.2583)

79. oligopeptide transporting ATPase (R_rxn05535), EC 3.6.3.23, 3.A.1.5.-
   ATP [cytosol] + H2O [cytosol] + L Glycinylmethionine [extracellular space] => H+ [cytosol] + ADP [cytosol] + Phosphate [cytosol] + L Glycinylmethionine [cytosol]
   Genes: Sporosarcina_sp._MAG_02__testmultiplegenomes.RAST.CDS.2007 or (Sporosarcina_sp._MAG_02__testmultiplegenomes.RAST.CDS.622 or Sporosarcina_sp._MAG_02__testmultiplegenomes.RAST.CDS.2583)

80. Dipeptide transport via ABC system met ala (R_rxn05536)
   ATP [cytosol] + H2O [cytosol] + metala [extracellular space] => H+ [cytosol] + ADP [cytosol] + Phosphate [cytosol] + metala [cytosol]
   Genes: Sporosarcina_sp._MAG_02__testmultiplegenomes.RAST.CDS.2007 or (Sporosarcina_sp._MAG_02__testmultiplegenomes.RAST.CDS.622 or Sporosarcina_sp._MAG_02__testmultiplegenomes.RAST.CDS.2583)

81. oligopeptide transporting ATPase (R_rxn05537), EC 3.6.3.23
   ATP [cytosol] + H2O [cytosol] + glyasp [extracellular space] => H+ [cytosol] + ADP [cytosol] + Phosphate [cytosol] + glyasp [cytosol]
   Genes: Sporosarcina_sp._MAG_02__testmultiplegenomes.RAST.CDS.2007 or (Sporosarcina_sp._MAG_02__testmultiplegenomes.RAST.CDS.2583 or Sporosarcina_sp._MAG_02__testmultiplegenomes.RAST.CDS.622)

82. Dipeptide transport via ABC system gly pro L (R_rxn05538)
   ATP [cytosol] + H2O [cytosol] + Glycylproline [extracellular space] => H+ [cytosol] + ADP [cytosol] + Phosphate [cytosol] + Glycylproline [cytosol]
   Genes: Sporosarcina_sp._MAG_02__testmultiplegenomes.RAST.CDS.2007 or (Sporosarcina_sp._MAG_02__testmultiplegenomes.RAST.CDS.622 or Sporosarcina_sp._MAG_02__testmultiplegenomes.RAST.CDS.2583)

83. oligopeptide transporting ATPase (R_rxn05539), EC 3.6.3.23, 3.A.1.5.-
   ATP [cytosol] + H2O [cytosol] + Cys Gly [extracellular space] => H+ [cytosol] + ADP [cytosol] + Phosphate [cytosol] + Cys Gly [cytosol]
   Genes: Sporosarcina_sp._MAG_02__testmultiplegenomes.RAST.CDS.2007 or (Sporosarcina_sp._MAG_02__testmultiplegenomes.RAST.CDS.2585 or Sporosarcina_sp._MAG_02__testmultiplegenomes.RAST.CDS.1076) or (Sporosarcina_sp._MAG_02__testmultiplegenomes.RAST.CDS.3056 or Sporosarcina_sp._MAG_02__testmultiplegenomes.RAST.CDS.1078) or Sporosarcina_sp._MAG_02__testmultiplegenomes.RAST.CDS.1077 or (Sporosarcina_sp._MAG_02__testmultiplegenomes.RAST.CDS.2583 or Sporosarcina_sp._MAG_02__testmultiplegenomes.RAST.CDS.622)